Biotin metabolism in Clostridium botulinum A2 str Kyoto
Subsystem of AGORA2 Clostridium botulinum A2 str Kyoto, a genome-scale metabolic model of Clostridium botulinum A2 str Kyoto, version 2.01. It holds 5 reactions and 6 genes.

1. Biotin-amide amidohydrolase
   Biotin amide + H2O ⇌ Biotin + Ammonium  (cytosol)
   Genes: CLM_RS15460

2. biotin-carboxyl-carrier-protein:carbon-dioxide ligase (ADP-forming)
   Holocarboxylase (biotin covalent bound to Lys residue of apoC) + ATP + Bicarbonate → ADP + Carboxybiotin-carboxyl-carrier protein + H+ + phosphate  (cytosol)
   Genes: CLM_RS19410 and CLM_RS19400 and CLM_RS06005 and unknown gene

3. Biotinidase (Biotin), EC 3.5.1.12
   Biocytin + H2O → Biotin + L-lysine  (cytosol)
   Genes: CLM_RS15460

4. dethiobiotin synthase, EC 6.3.3.3
   ATP + CO2 + 7,8-Diaminononanoate → ADP + Dethiobiotin + 3 H+ + phosphate  (cytosol)
   Genes: 536232.3.2331.peg

5. Biotin synthase, EC 2.8.1.6
   S-Adenosyl-L-methionine + Dethiobiotin + Sulfur → Biotin + 5-Deoxyadenosine + H+ + L-methionine  (cytosol)
   Genes: 536232.3.2332.peg